Lipopolysaccharide biosynthesis in Acinetobacter baumannii AB 2008 15 45
Subsystem of AGORA2 Acinetobacter baumannii AB 2008 15 45, a genome-scale metabolic model of Acinetobacter baumannii AB 2008 15 45, version 2.01. It holds 30 reactions and 11 genes.

1. 3-deoxy-D-manno-octulosonic-acid 8-phosphate synthease, reversible (KDOPSr), EC 2.5.1.55
   D-Arabinose 5-phosphate + H2O + Phosphoenolpyruvate <=> 3-Deoxy-D-manno-octulosonate 8-phosphate + phosphate  (cytosol)
   Genes: B752_RS0105565

2. 3-deoxy-manno-octulosonate-8-phosphatase (KDOPP), EC 3.1.3.45
   H2O + 3-Deoxy-D-manno-octulosonate 8-phosphate => 3-Deoxy-D-manno-2-octulosonate + phosphate  (cytosol)
   Genes: B752_RS0100530

3. 3-deoxy-manno-octulosonate cytidylyltransferase (KDOCT2), EC 2.7.7.38
   CTP + 3-Deoxy-D-manno-2-octulosonate => CMP-3-deoxy-D-manno-octulosonate + Diphosphate  (cytosol)
   Genes: B752_RS0111705

4. 3-deoxy-D-manno-octulosonic acid transferase (CDOSKT), EC 2.4.99.13
   CMP-3-deoxy-D-manno-octulosonate + KDO-lipid IV(A) <=> CMP + H+ + KDO(2)-lipid IV(A)  (cytosol)

5. Endotoxin Synthesis (lauroyl transferase) (EDTXS1), EC 2.3.1.-
   Dodecanoyl-ACP (n-C12:0ACP) + KDO(2)-lipid IV(A) => acyl carrier protein + KDO(2)-lipid IV(A) with laurate  (cytosol)
   Genes: B752_RS0103225 or B752_RS0101100 or B752_RS0112960

6. Endotoxin Synthesis (myristoyl transferase) (EDTXS2), EC 2.3.1.-
   KDO(2)-lipid IV(A) with laurate + Myristoyl-ACP (n-C14:0ACP) => acyl carrier protein + KDO(2)-lipid (A)  (cytosol)

7. heptosyltransferase I (LPS core synthesis) (HEPT1), EC 2.4.1.-
   ADP-L-glycero-D-manno-heptose + KDO(2)-lipid (A) => ADP + H+ + heptosyl-kdo2-lipidA  (cytosol)

8. heptosyltransferase II (LPS core synthesis) (HEPT2), EC 2.4.1.-
   ADP-L-glycero-D-manno-heptose + heptosyl-kdo2-lipidA => ADP + H+ + heptosyl-heptosyl-kdo2-lipidA  (cytosol)

9. LPS heptose kinase I (LPS core synthesis) (HEPK1), EC 2.7.1.166
   ATP + heptosyl-heptosyl-kdo2-lipidA => ADP + H+ + phospho-heptosyl-heptosyl-kdo2-lipidA  (cytosol)

10. heptosyltransferase III (LPS core synthesis) (HEPT3), EC 2.4.1.-
   ADP-L-glycero-D-manno-heptose + phospho-heptosyl-heptosyl-kdo2-lipidA => ADP + H+ + heptosyl-phospho-heptosyl-heptosyl-kdo2-lipidA  (cytosol)

11. LPS heptose kinase II (LPS core synthesis) (HEPK2), EC 2.7.1.167
   ATP + heptosyl-phospho-heptosyl-heptosyl-kdo2-lipidA => ADP + H+ + phospho-heptosyl-phospho-heptosyl-heptosyl-kdo2-lipidA  (cytosol)

12. 3-deoxy-D-manno-octulosonic acid transferase III (LPS core biosynthesis) (MOAT3C), EC 2.4.99.12
   CMP-3-deoxy-D-manno-octulosonate + phospho-heptosyl-phospho-heptosyl-heptosyl-kdo2-lipidA => CMP + H+ + kdo-phospho-heptosyl-phospho-heptosyl-heptosyl-kdo2-lipidA  (cytosol)

13. rhamnosyltransferase I (LPS core biosynthesis) (RHAT1), EC 2.4.1.-
   dTDP-L-rhamnose + kdo-phospho-heptosyl-phospho-heptosyl-heptosyl-kdo2-lipidA => dTDP + H+ + inner core oligosaccharide lipid A (E coli)  (cytosol)

14. glucosyltransferase I (LPS core synthesis) (GLCTR1), EC 2.4.1.-
   inner core oligosaccharide lipid A (E coli) + UDPglucose => glucosyl-inner core oligosaccharide lipid A + H+ + UDP  (cytosol)

15. galactosyltransferase I (LPS core synthesis) (GALT1), EC 2.4.1.-
   glucosyl-inner core oligosaccharide lipid A + UDPglucose => galactosyl-glucosyl-inner core oligosaccharide lipid A + H+ + UDP  (cytosol)

16. glucosyltransferase II (LPS core synthesis) (GLCTR2), EC 2.4.1.-
   galactosyl-glucosyl-inner core oligosaccharide lipid A + UDPglucose => glucosyl-galactosyl-glucosyl-inner core oligosaccharide lipid A + H+ + UDP  (cytosol)

17. glucosyltransferase III (LPS core synthesis) (GLCTR3), EC 2.4.1.-
   glucosyl-galactosyl-glucosyl-inner core oligosaccharide lipid A + UDPglucose => glucosyl-glucosyl-galactosyl-glucosyl-inner core oligosaccharide lipid A + H+ + UDP  (cytosol)

18. heptosyltransferase IV (LPS core synthesis) (HEPT4), EC 2.4.1.56
   ADP-L-glycero-D-manno-heptose + glucosyl-glucosyl-galactosyl-glucosyl-inner core oligosaccharide lipid A => ADP + core oligosaccharide lipid A + H+  (cytosol)

19. 3-deoxy-D-manno-octulosonic acid transferase (MOAT), EC 2.4.99.12
   CMP-3-deoxy-D-manno-octulosonate + 2,3,23-Tetrakis(beta-hydroxymyristoyl)-D-glucosaminyl-1,6-beta-D-glucosamine 1,4-bisphosphate => CMP + H+ + KDO-lipid IV(A)  (cytosol)

20. sedoheptulose 7-phosphate isomerase (reversible) (S7PIr), EC 5.3.1.-
   Sedoheptulose 7-phosphate <=> D-Glycero-D-manno-heptose 7-phosphate  (cytosol)

21. D-glycero-D-manno-heptose 7-phosphate kinase (GMHEPK), EC 2.7.1.167, 2.7.7.70
   ATP + D-Glycero-D-manno-heptose 7-phosphate => ADP + D-Glycero-D-manno-heptose 1,7-bisphosphate + H+  (cytosol)

22. D-glycero-D-manno-heptose 1,7-bisphosphate phosphatase (GMHEPPA), EC 3.1.3.82, 3.1.3.83
   D-Glycero-D-manno-heptose 1,7-bisphosphate + H2O => D-Glycero-D-manno-heptose 1-phosphate + phosphate  (cytosol)

23. D-glycero-D-manno-hepose 1-phosphate adenyltransferase (GMHEPAT), EC 2.7.1.167, 2.7.7.70
   ATP + D-Glycero-D-manno-heptose 1-phosphate + H+ => ADP-D-glycero-D-manno-heptose + Diphosphate  (cytosol)

24. ADP-D-glycero-D-manno-heptose epimerase (AGMHE), EC 5.1.3.20
   ADP-D-glycero-D-manno-heptose => ADP-L-glycero-D-manno-heptose  (cytosol)

25. dTDP-4-dehydrorhamnose reductase, reversible (TDPDRRr), EC 1.1.1.133
   dTDP-4-dehydro-6-deoxy-L-mannose(2-) + H+ + NADPH <=> dTDP-L-rhamnose + NADP+  (cytosol)

26. UDP-3-O-acetylglucosamine deacetylase (UHGADA), EC 3.5.1.108
   H2O + UDP-3-O-(3-hydroxytetradecanoyl)-N-acetylglucosamine => Acetate + UDP-3-O-(3-hydroxytetradecanoyl)-D-glucosamine  (cytosol)
   Genes: B752_RS0115125

27. UDP-3-O-(3-hydroxymyristoyl)glucosamine acyltransferase (U23GAAT), EC 2.3.1.191
   (R)-3-Hydroxytetradecanoyl-[acyl-carrier protein] + UDP-3-O-(3-hydroxytetradecanoyl)-D-glucosamine => acyl carrier protein + H+ + UDP-2,3-bis(3-hydroxytetradecanoyl)glucosamine  (cytosol)
   Genes: B752_RS0113170

28. Lipid A disaccaride synthase (LPADSS), EC 2.4.1.182
   2,3-Bis(3-hydroxytetradecanoyl)-beta-D-glucosaminyl 1-phosphate + UDP-2,3-bis(3-hydroxytetradecanoyl)glucosamine => H+ + Lipid A Disaccharide + UDP  (cytosol)
   Genes: B752_RS0110970

29. Tetraacyldisaccharide 4kinase (TDSK), EC 2.7.1.130
   ATP + Lipid A Disaccharide => ADP + H+ + 2,3,23-Tetrakis(beta-hydroxymyristoyl)-D-glucosaminyl-1,6-beta-D-glucosamine 1,4-bisphosphate  (cytosol)
   Genes: B752_RS0111710

30. UDP-sugar hydrolase (USHD), EC 3.6.1.45
   H2O + UDP-2,3-bis(3-hydroxytetradecanoyl)glucosamine => 2 H+ + 2,3-Bis(3-hydroxytetradecanoyl)-beta-D-glucosaminyl 1-phosphate + UMP  (cytosol)
   Genes: B752_RS0118540